A KEGG organism pathway
Organism: Rhodococcus sp. D-6 (Prokaryotes > Bacteria > Actinomycetota > Rhodococcus)
Genes are placed on KEGG's reference pathway by orthology. The organism may not use every step.

Reaction sequence 1
1. Sulfate => Adenylyl sulfate. ATP + Sulfate <=> Diphosphate + Adenylyl sulfate (R00529, EC 2.7.7.4). Catalysed by bifunctional enzyme CysN/CysC: cysC (RBB84_04065); sulfate adenylyltransferase subunit 1: RBB84_10395; sulfate adenylyltransferase subunit 2: cysD (RBB84_04060), cysD (RBB84_10390).
2. Adenylyl sulfate => 3'-Phosphoadenylyl sulfate. ATP + Adenylyl sulfate <=> ADP + 3'-Phosphoadenylyl sulfate (R00509, EC 2.7.1.25). Catalysed by bifunctional enzyme CysN/CysC: cysC.
3. 3'-Phosphoadenylyl sulfate => Sulfite. Thioredoxin + 3'-Phosphoadenylyl sulfate <=> Thioredoxin disulfide + Sulfite + Adenosine 3',5'-bisphosphate (R02021, EC 1.8.4.8). Catalysed by phosphoadenosine phosphosulfate reductase: RBB84_10385.
4. Sulfite => Hydrogen sulfide. Hydrogen sulfide + 3 NADP+ + 3 H2O <=> Sulfite + 3 NADPH + 3 H+ (R00858, EC 1.8.1.2). Catalysed by sulfite reductase (NADPH) flavoprotein alpha-component: RBB84_03770, RBB84_20990. Alternatively: Hydrogen sulfide + 6 Oxidized ferredoxin + 3 H2O <=> Sulfite + 6 Reduced ferredoxin + 6 H+ (R00859, EC 1.8.7.1). Catalysed by sulfite reductase (ferredoxin): RBB84_10380.

Further reactions
Hydrogen sulfide => L-Cysteine. O-Acetyl-L-serine + Hydrogen sulfide <=> L-Cysteine + Acetate (R00897, EC 2.5.1.47). Catalysed by cysteine synthase: RBB84_13990, cysK (RBB84_16370).

This pathway is Sulfur cycle - Rhodococcus sp. D-6.
KEGG pathway rhox01320
Class: Pathway map

Modules complete in this genome
Cysteine biosynthesis, serine => cysteine (M00021)
Assimilatory sulfate reduction, sulfate => H2S (M00176)
